A KEGG organism pathway
Organism: Mycoplasma sp. 1654_15 (Prokaryotes > Bacteria > Mycoplasmatota > Mycoplasma)
Derived from the reference map by orthology, which does not show that the pathway is active here.
Only part of this genome's gene assignments is listed here.

Reactions:
D-Fructose 6-phosphate => D-Fructose 1,6-bisphosphate. ATP + D-Fructose 6-phosphate <=> ADP + D-Fructose 1,6-bisphosphate (R00756, EC 2.7.1.11). Catalysed by 6-phosphofructokinase 1: pfkA (HF996_00915).
D-Fructose 1,6-bisphosphate <=> Glycerone phosphate + D-Glyceraldehyde 3-phosphate (R01068, EC 4.1.2.13). Catalysed by fructose-bisphosphate aldolase, class II: fba (HF996_03430).
D-Glyceraldehyde 3-phosphate <=> 3-Phospho-D-glyceroyl phosphate. D-Glyceraldehyde 3-phosphate + Orthophosphate + NAD+ <=> 3-Phospho-D-glyceroyl phosphate + NADH + H+ (R01061, EC 1.2.1.12). Catalysed by glyceraldehyde 3-phosphate dehydrogenase (phosphorylating): gap (HF996_00370).
2-Phospho-D-glycerate <=> Phosphoenolpyruvate. 2-Phospho-D-glycerate <=> Phosphoenolpyruvate + H2O (R00658, EC 4.2.1.11). Catalysed by enolase 1/2/3: eno (HF996_01340).
Phosphoenolpyruvate => Pyruvate. ATP + Pyruvate <=> ADP + Phosphoenolpyruvate (R00200, EC 2.7.1.40). Catalysed by pyruvate kinase: pyk (HF996_01160).
Pyruvate + Thiamin diphosphate => 2-(alpha-Hydroxyethyl)thiamine diphosphate. Pyruvate + Thiamin diphosphate <=> 2-(alpha-Hydroxyethyl)thiamine diphosphate + CO2 (R00014, EC 1.2.4.1). Catalysed by pyruvate dehydrogenase E1 component subunit alpha: pdhA (HF996_01100).
2-(alpha-Hydroxyethyl)thiamine diphosphate + Enzyme N6-(lipoyl)lysine <=> [Dihydrolipoyllysine-residue acetyltransferase] S-acetyldihydrolipoyllysine + Thiamin diphosphate (R03270, EC 1.2.4.1). Catalysed by pyruvate dehydrogenase E1 component subunit alpha: pdhA.
(S)-Lactate <=> Pyruvate. (S)-Lactate + NAD+ <=> Pyruvate + NADH + H+ (R00703, EC 1.1.1.27). Catalysed by L-lactate dehydrogenase: HF996_00140.

This pathway is Glycolysis / Gluconeogenesis - Mycoplasma sp. 1654_15.
KEGG pathway mycp00010
Class: Metabolism > Carbohydrate metabolism

Glycolysis is the process of converting glucose into pyruvate and generating small amounts of ATP (energy) and NADH (reducing power). It is a central pathway that produces important precursor metabolites: six-carbon compounds of glucose-6P and fructose-6P and three-carbon compounds of glycerone-P, glyceraldehyde-3P, glycerate-3P, phosphoenolpyruvate, and pyruvate. Acetyl-CoA, another important precursor metabolite, is produced by oxidative decarboxylation of pyruvate. When the enzyme genes of this pathway are examined in completely sequenced genomes, the reaction steps of three-carbon compounds from glycerone-P to pyruvate form a conserved core module, which is found in almost all organisms and which sometimes contains operon structures in bacterial genomes. Gluconeogenesis is a synthesis pathway of glucose from noncarbohydrate precursors. It is essentially a reversal of glycolysis with minor variations of alternative paths.

Modules complete in this genome:
Glycolysis, core module involving three-carbon compounds (M00002)
Glycolysis (Embden-Meyerhof pathway), glucose => pyruvate (M00001)
